169435.0 (lanl/friendlyNets): Fatty acid biosynthesis
Organism: Anaerotruncus colihominis
28 reactions and 12 genes.
The model file names no subsystems; reactions are grouped by the subsystem or pathway that their identifiers have in BiGG, VMH, KEGG or MetaCyc, so a group may be only a fragment of its pathway.

1. (3R)-3-Hydroxybutanoyl-[acyl-carrier-protein] hydro-lyase, EC 2.3.1.85, 2.3.1.86, 4.2.1.58
   (R)-3-Hydroxyoctanoyl-[acyl-carrier protein] <-> (2E)-Octenoyl-[acp] + H2O  (cytosol)
   Genes: fabZ [WP_006873294.1]

2. (3R)-3-Hydroxybutanoyl-[acyl-carrier-protein] hydro-lyase, EC 4.2.1.58
   (R)-3-Hydroxybutanoyl-[acyl-carrier protein] <-> But-2-enoyl-[acyl-carrier protein] + H2O  (cytosol)
   Genes: fabZ [WP_006873294.1]

3. (3R)-3-Hydroxypalmitoyl-[acyl-carrier-protein] hydro-lyase, EC 2.3.1.85, 2.3.1.86, 4.2.1.59
   HMA <-> (2E)-Tetradecenoyl-[acp] + H2O  (cytosol)
   Genes: fabZ [WP_006873294.1]

4. (3R)-3-Hydroxypalmitoyl-[acyl-carrier-protein]:NADP+ oxidoreductase, EC 1.1.1.100, 2.3.1.85, 2.3.1.86
   R-3-hydroxypalmitoyl-acyl-carrierprotein- + NADP <-> 3-oxohexadecanoyl-acp + NADPH  (cytosol)
   Genes: fabG [WP_006873296.1]

5. Dodecanoyl-[acyl-carrier-protein] hydrolase, EC 3.1.2.14, 3.1.2.21
   H2O + Dodecanoyl-ACP -> H+ + ddca + ACP  (cytosol)
   Genes: NQ528_RS17860 [WP_024731378.1]

6. Malonyl-CoA:[acyl-carrier-protein] S-malonyltransferase, EC 2.3.1.39, 2.3.1.85, 2.3.1.86
   H+ + Malonyl-CoA + ACP <-> CoA + Malonyl-acyl-carrierprotein-  (cytosol)
   Genes: fabD [WP_006873301.1] or NQ528_RS17120 [WP_024729485.1]

7. butyryl-[acyl-carrier protein]:malonyl-[acyl-carrier-protein] C-acyltransferase (decarboxylating), EC 2.3.1.179, 2.3.1.180, 2.3.1.41
   Butyryl-ACP + Malonyl-acyl-carrierprotein- -> 3-Oxohexanoyl-[acp] + CO2 + ACP  (cytosol)
   Genes: fabF [WP_024729484.1]

8. (3R)-3-Hydroxyhexanoyl-[acyl-carrier-protein]:NADP+ oxidoreductase, EC 1.1.1.100, 2.3.1.85, 2.3.1.86
   D-3-Hydroxyhexanoyl-[acp] + NADP <-> NADPH + 3-Oxohexanoyl-[acp]  (cytosol)
   Genes: fabG [WP_006873296.1]

9. acetyl-CoA:[acyl-carrier-protein] S-acetyltransferase, EC 2.3.1.179, 2.3.1.180, 2.3.1.38
   Acetyl-CoA + ACP <-> CoA + Acetyl-ACP  (cytosol)
   Genes: NQ528_RS17120 [WP_024729485.1]

10. Acyl-[acyl-carrier-protein]:malonyl-[acyl-carrier-protein] C-acyltransferase (decarboxylating), EC 2.3.1.179, 2.3.1.180, 2.3.1.41
   Acetyl-ACP + Malonyl-acyl-carrierprotein- -> CO2 + Acetoacetyl-ACP + ACP  (cytosol)
   Genes: fabF [WP_024729484.1]

11. (3R)-3-Hydroxybutanoyl-[acyl-carrier protein]:NADP+ oxidoreductase, EC 1.1.1.100, 2.3.1.85, 2.3.1.86
   NADP + (R)-3-Hydroxybutanoyl-[acyl-carrier protein] <-> NADPH + Acetoacetyl-ACP  (cytosol)
   Genes: fabG [WP_006873296.1]

12. hexanoyl-[acyl-carrier protein]:malonyl-[acyl-carrier-protein] C-acyltransferase (decarboxylating), EC 2.3.1.179, 2.3.1.180, 2.3.1.41
   Hexanoyl-ACP + H+ + Malonyl-acyl-carrierprotein- -> 3-oxooctanoyl-acp + CO2 + ACP  (cytosol)
   Genes: fabF [WP_024729484.1]

13. (3R)-3-Hydroxyoctanoyl-[acyl-carrier-protein]:NADP+ oxidoreductase, EC 1.1.1.100, 2.3.1.85, 2.3.1.86
   NADP + (R)-3-Hydroxyoctanoyl-[acyl-carrier protein] <-> NADPH + H+ + 3-oxooctanoyl-acp  (cytosol)
   Genes: fabG [WP_006873296.1]

14. FabH, EC 2.3.1.180
   Acetyl-CoA + Malonyl-acyl-carrierprotein- -> Acetoacetyl-ACP + CoA + CO2  (cytosol)
   Genes: NQ528_RS17145 [WP_040341883.1]

15. Decanoyl-[acyl-carrier protein]:malonyl-[acyl-carrier-protein] C-acyltransferase (decarboxylating), EC 2.3.1.179, 2.3.1.180, 2.3.1.41
   Decanoyl-ACP + Malonyl-acyl-carrierprotein- -> 3-oxododecanoyl-acp + CO2 + ACP  (cytosol)
   Genes: fabF [WP_024729484.1]

16. (3R)-3-Hydroxydodecanoyl-[acyl-carrier-protein]:NADP+ oxidoreductase, EC 1.1.1.100, 2.3.1.85, 2.3.1.86
   D-3-Hydroxydodecanoyl-[acp] + NADP <-> NADPH + 3-oxododecanoyl-acp  (cytosol)
   Genes: fabG [WP_006873296.1]

17. dodecanoyl-[acyl-carrier-protein]:malonyl-[acyl-carrier-protein] C-acyltransferase (decarboxylating), EC 2.3.1.179, 2.3.1.180, 2.3.1.41
   Dodecanoyl-ACP + Malonyl-acyl-carrierprotein- -> 3-oxotetradecanoyl-acp + CO2 + ACP  (cytosol)
   Genes: fabF [WP_024729484.1]

18. (3R)-3-Hydroxytetradecanoyl-[acyl-carrier-protein]:NADP+ oxidoreductase, EC 1.1.1.100, 2.3.1.85, 2.3.1.86
   NADP + HMA <-> NADPH + 3-oxotetradecanoyl-acp  (cytosol)
   Genes: fabG [WP_006873296.1]

19. Tetradecanoyl-[acyl-carrier protein]:malonyl-[acyl-carrier-protein] C-acyltransferase (decarboxylating), EC 2.3.1.179, 2.3.1.180, 2.3.1.41
   Myristoyl-ACP + Malonyl-acyl-carrierprotein- -> CO2 + 3-oxohexadecanoyl-acp + ACP  (cytosol)
   Genes: fabF [WP_024729484.1]

20. Octanoyl-[acyl-carrier protein]:malonyl-[acyl-carrier-protein] C-acyltransferase (decarboxylating), EC 2.3.1.179, 2.3.1.180, 2.3.1.41
   Octanoyl-ACP + Malonyl-acyl-carrierprotein- -> CO2 + 3-oxodecanoyl-acp + ACP  (cytosol)
   Genes: fabF [WP_024729484.1]

21. (3R)-3-Hydroxydecanoyl-[acyl-carrier-protein]:NADP+ oxidoreductase, EC 1.1.1.100, 2.3.1.85, 2.3.1.86
   (R)-3-Hydroxydecanoyl-[acyl-carrier protein] + NADP <-> 3-oxodecanoyl-acp + NADPH + H+  (cytosol)
   Genes: fabG [WP_006873296.1]

22. Oleoyl-[acyl-carrier-protein] hydrolase, EC 2.3.1.85, 3.1.2.14
   hexadecanoyl-acp + H2O -> Palmitate + ACP  (cytosol)
   Genes: NQ528_RS17860 [WP_024731378.1]

23. Palmitate:CoA ligase (AMP-forming), EC 6.2.1.3
   ATP + CoA + Palmitate -> Palmitoyl-CoA + PPi + AMP + H+  (cytosol)
   Genes: NQ528_RS13940 [WP_006874374.1] or NQ528_RS09605 [WP_040343451.1]

24. fatty-acyl-ACP hydrolase, EC 3.1.2.-, 3.1.2.14
   Octanoyl-ACP + H2O -> octanoate + H+ + ACP  (cytosol)
   Genes: NQ528_RS17860 [WP_024731378.1]

25. (3R)-3-Hydroxybutanoyl-[acyl-carrier-protein] hydro-lyase, EC 2.3.1.85, 2.3.1.86, 4.2.1.58
   D-3-Hydroxyhexanoyl-[acp] <-> (2E)-Hexenoyl-[acp] + H2O  (cytosol)
   Genes: fabZ [WP_006873294.1]

26. (3R)-3-Hydroxybutanoyl-[acyl-carrier-protein] hydro-lyase, EC 2.3.1.85, 2.3.1.86, 4.2.1.58
   D-3-Hydroxydodecanoyl-[acp] <-> (2E)-Dodecenoyl-[acp] + H2O  (cytosol)
   Genes: fabZ [WP_006873294.1]

27. Acetyl-CoA:carbon-dioxide ligase (ADP-forming), EC 6.4.1.2
   ATP + Acetyl-CoA + H2CO3 -> ADP + Phosphate + H+ + Malonyl-CoA  (cytosol)
   Genes: NQ528_RS10750 [WP_006874814.1] or NQ528_RS15625 [WP_006876539.1] or NQ528_RS15620 [WP_040343206.1] or NQ528_RS10750 [WP_006874814.1] or NQ528_RS15625 [WP_006876539.1]

28. fatty-acyl-ACP hydrolase, EC 3.1.2.-, 3.1.2.14
   H2O + Decanoyl-ACP -> Decanoate + H+ + ACP  (cytosol)
   Genes: NQ528_RS17860 [WP_024731378.1]